One subsystem of EMBL GEMs Rhizobium leguminosarum OV483, a genome-scale metabolic model of Rhizobium leguminosarum OV483: 3 reactions and 1 gene.
The model file names no subsystems; reactions are grouped by the subsystem or pathway that their identifiers have in BiGG, VMH, KEGG or MetaCyc, so a group may be only a fragment of its pathway.

1. Mannase
   H2O + Mannotetraose → D-Mannose + Mannotriose (beta-1,4)  (cytosol)
   Genes: WP_037060645.1

2. Mannase
   H2O + Mannotriose (beta-1,4) → D-Mannose + Mannobiose (beta-1,4)  (cytosol)
   Genes: WP_037060645.1

3. Mannase
   H2O + Mannobiose (beta-1,4) → 2 D-Mannose  (cytosol)
   Genes: WP_037060645.1

Subsystem: Mannan Metabolism